Exchange/demand reaction in Bifidobacterium dentium ATCC 27678
Subsystem of AGORA 1.03 Bifidobacterium dentium ATCC 27678, a genome-scale metabolic model of Bifidobacterium dentium ATCC 27678. It holds 148 reactions and 108 genes.

1. Demand for ATP, Cytosolic
   ATP + H2O → ADP + H+ + phosphate  (cytosol)

2. exchange reaction for Pyridoxamine
   Pyridoxamine ⇌  (extracellular space)
   Genes: 6666666.58910.peg.2085

3. exchange reaction for Pyridoxal
   Pyridoxal ⇌  (extracellular space)
   Genes: 6666666.58910.peg.2085

4. exchange reaction for Pyridoxine
   Pyridoxine ⇌  (extracellular space)
   Genes: 6666666.58910.peg.2085

5. DNA replication
   → DNA replication  (cytosol)
   Genes: 6666666.58910.peg.722 and 6666666.58910.peg.723 and (6666666.58910.peg.63 or 6666666.58910.peg.127) and 6666666.58910.peg.1749 and (6666666.58910.peg.1388 or 6666666.58910.peg.1595) and (6666666.58910.peg.974 or 6666666.58910.peg.109 or 6666666.58910.peg.2018) and 6666666.58910.peg.481 and 6666666.58910.peg.1556 and 6666666.58910.peg.483 and 6666666.58910.peg.727 and 6666666.58910.peg.504 and 6666666.58910.peg.1944 and 6666666.58910.peg.726 and 6666666.58910.peg.2204 and 6666666.58910.peg.1634 and 6666666.58910.peg.1562

6. Protein biosynthesis
   → Protein biosynthesis  (cytosol)
   Genes: 6666666.58910.peg.228 and 6666666.58910.peg.292 and 6666666.58910.peg.291 and 6666666.58910.peg.296 and 6666666.58910.peg.306 and 6666666.58910.peg.975 and 6666666.58910.peg.419 and 6666666.58910.peg.294 and 6666666.58910.peg.304 and 6666666.58910.peg.305 and 6666666.58910.peg.141 and 6666666.58910.peg.1782 and 6666666.58910.peg.703 and 6666666.58910.peg.1668 and 6666666.58910.peg.390 and 6666666.58910.peg.12 and 6666666.58910.peg.300 and 6666666.58910.peg.1744 and 6666666.58910.peg.1763 and 6666666.58910.peg.283 and 6666666.58910.peg.1667 and 6666666.58910.peg.1007 and 6666666.58910.peg.1682 and 6666666.58910.peg.195 and 6666666.58910.peg.289 and 6666666.58910.peg.2202 and 6666666.58910.peg.2166 and 6666666.58910.peg.318 and 6666666.58910.peg.303 and 6666666.58910.peg.728 and 6666666.58910.peg.317 and 6666666.58910.peg.343 and (6666666.58910.peg.429 or 6666666.58910.peg.1102) and 6666666.58910.peg.1462 and 6666666.58910.peg.1463 and 6666666.58910.peg.413 and 6666666.58910.peg.255 and 6666666.58910.peg.284 and 6666666.58910.peg.307 and 6666666.58910.peg.111 and 6666666.58910.peg.973 and 6666666.58910.peg.299 and 6666666.58910.peg.298 and 6666666.58910.peg.1334 and 6666666.58910.peg.13 and 6666666.58910.peg.843 and 6666666.58910.peg.302 and 6666666.58910.peg.297 and 6666666.58910.peg.293 and 6666666.58910.peg.1008 and 6666666.58910.peg.290 and 6666666.58910.peg.2167 and 6666666.58910.peg.1935 and 6666666.58910.peg.468 and 6666666.58910.peg.1018 and 6666666.58910.peg.1006 and 6666666.58910.peg.382 and (6666666.58910.peg.295 or 6666666.58910.peg.1104) and 6666666.58910.peg.370 and 6666666.58910.peg.308 and 6666666.58910.peg.301 and 6666666.58910.peg.1884 and 6666666.58910.peg.1940 and 6666666.58910.peg.976 and 6666666.58910.peg.342 and 6666666.58910.peg.1058 and 6666666.58910.peg.309 and 6666666.58910.peg.398 and (6666666.58910.peg.1105 or 6666666.58910.peg.285) and (6666666.58910.peg.1103 or 6666666.58910.peg.330) and 6666666.58910.peg.422 and 6666666.58910.peg.281 and 6666666.58910.peg.389

7. RNA transcription
   → RNA transcription  (cytosol)
   Genes: 6666666.58910.peg.740 and 6666666.58910.peg.1555 and 6666666.58910.peg.729 and 6666666.58910.peg.282 and 6666666.58910.peg.426 and 6666666.58910.peg.1202 and 6666666.58910.peg.414 and 6666666.58910.peg.1201 and 6666666.58910.peg.1198 and 6666666.58910.peg.276

Boundary reactions, cytosol, leaves the system: 2-(Hydroxymethyl)phenol; 4-Hydroxy-benzyl alcohol; 5-deoxyribose; 5-Methylthio-D-ribose; glycolaldehyde; cardiolipin (tetraoctadecanoyl, n-C18:0); cardiolipin (14-methyl-hexadecanoyl, anteiso-C17); cardiolipin (15-methyl-hexadecanoyl, iso-C17); 5-Deoxyadenosine; KDO(2)-lipid IV(A) with laurate.

Boundary reactions, cytosol, both ways: 4,5-dihydroxy-2,3-pentanedione; Produced biomass; Reduced glutathione.

Boundary reactions, extracellular space, both ways: 4-Aminobutanoate; 4-Aminobenzoate; 5-Methyltetrahydrofolate; chenodeoxycholate; acetate; acetaldehyde; N-acetyl-D-glucosamine; L-alanine; L-alanyl-L-aspartate; L-alanyl-L-glutamine; L-alanyl-L-glutamate; L-alanylglycine; L-alanyl-L-histidine; L-alanyl-L-leucine; L-alanyl-L-threonine; Amylopectin, 900 repeat units; amylose (n=300 repeat units, alpha-1,4-glc); L-arabinose; Arabinotriose; Arbutin; L-asparagine; L-aspartate(1-); Biotin; calcium(2+); Cadmium; cellobiose; L-cysteinylglycine; Cholate; Chloride; carbon dioxide; Co2+; Cu2+; L-cysteine; laurate; Dextrin; glycochenodeoxycholate; 2-deoxy-D-ribose; ethanol; Fe2+; Fe3+; Folate; Formate; D-Fructose; D-Galactose; galactitol; D-Glucosamine; glycolaldehyde; glycocholate; D-glucose; D-gluconate; L-glutamine; L-glutamate(1-); Glycine; Glycyl-L-asparagine; Glycyl-L-aspartate; Glycerol; Gly-Cys; Glycyl-L-glutamine; Glycyl-L-glutamate; Glycylleucine; Glycyl-L-methionine; Glycylphenylalanine; Glycylproline; Glycyl-L-tyrosine; proton; Water; Hg2+; L-histidine; L-isoleucine; potassium; (S)-lactate; Lactose; L-leucine; L-lysinium(1+); Maltose; Maltohexaose; maltotriose; D-Mannose; mannotriose (beta-1,4); Melibiose; D-Methionine; L-methionine; L-methionyl-L-alanine; L-methionine-R-sulfoxide; L-Methionine Sulfoxide; magnesium; Mn2+; D-Mannitol; Menaquinone 7; Sodium; Nicotinate; Ammonium; O2; Ornithine; Lead; L-phenylalanine; hydrogenphosphate; (R)-Pantothenate; L-proline; Putrescine; Raffinose; D-ribose; Riboflavin; Salicin; D-glucitol; L-serine; Siroheme; sulfate; Spermidine; starch, structure 1 (1,6-{7[1,4-Glc], 4[1,4-Glc]}); starch, structure 2 (1,6-{2[1,4-Glc], [1,4-Glc]}); Stachyose; Succinate; Sucrose; Taurine; taurocholate; taurochenodeoxycholate; 5,6,7,8-Tetrahydrofolate; Thiamin; L-threonine; Trehalose; L-tryptophan; thiosulfate(2-); L-tyrosine; L-valine; Xanthine; aldehydo-D-xylose; Zinc.

Genes: 6666666.58910.peg.2085, 6666666.58910.peg.722, 6666666.58910.peg.723, 6666666.58910.peg.63, 6666666.58910.peg.127, 6666666.58910.peg.1749, 6666666.58910.peg.1388, 6666666.58910.peg.1595, 6666666.58910.peg.974, 6666666.58910.peg.109, 6666666.58910.peg.2018, 6666666.58910.peg.481, 6666666.58910.peg.1556, 6666666.58910.peg.483, 6666666.58910.peg.727, 6666666.58910.peg.504, 6666666.58910.peg.1944, 6666666.58910.peg.726, 6666666.58910.peg.2204, 6666666.58910.peg.1634, 6666666.58910.peg.1562, 6666666.58910.peg.228, 6666666.58910.peg.292, 6666666.58910.peg.291, 6666666.58910.peg.296, 6666666.58910.peg.306, 6666666.58910.peg.975, 6666666.58910.peg.419, 6666666.58910.peg.294, 6666666.58910.peg.304, 6666666.58910.peg.305, 6666666.58910.peg.141, 6666666.58910.peg.1782, 6666666.58910.peg.703, 6666666.58910.peg.1668, 6666666.58910.peg.390, 6666666.58910.peg.12, 6666666.58910.peg.300, 6666666.58910.peg.1744, 6666666.58910.peg.1763, 6666666.58910.peg.283, 6666666.58910.peg.1667, 6666666.58910.peg.1007, 6666666.58910.peg.1682, 6666666.58910.peg.195, 6666666.58910.peg.289, 6666666.58910.peg.2202, 6666666.58910.peg.2166, 6666666.58910.peg.318, 6666666.58910.peg.303, 6666666.58910.peg.728, 6666666.58910.peg.317, 6666666.58910.peg.343, 6666666.58910.peg.429, 6666666.58910.peg.1102, 6666666.58910.peg.1462, 6666666.58910.peg.1463, 6666666.58910.peg.413, 6666666.58910.peg.255, 6666666.58910.peg.284, 6666666.58910.peg.307, 6666666.58910.peg.111, 6666666.58910.peg.973, 6666666.58910.peg.299, 6666666.58910.peg.298, 6666666.58910.peg.1334, 6666666.58910.peg.13, 6666666.58910.peg.843, 6666666.58910.peg.302, 6666666.58910.peg.297, 6666666.58910.peg.293, 6666666.58910.peg.1008, 6666666.58910.peg.290, 6666666.58910.peg.2167, 6666666.58910.peg.1935, 6666666.58910.peg.468, 6666666.58910.peg.1018, 6666666.58910.peg.1006, 6666666.58910.peg.382, 6666666.58910.peg.295, 6666666.58910.peg.1104, 6666666.58910.peg.370, 6666666.58910.peg.308, 6666666.58910.peg.301, 6666666.58910.peg.1884, 6666666.58910.peg.1940, 6666666.58910.peg.976, 6666666.58910.peg.342, 6666666.58910.peg.1058, 6666666.58910.peg.309, 6666666.58910.peg.398, 6666666.58910.peg.1105, 6666666.58910.peg.285, 6666666.58910.peg.1103, 6666666.58910.peg.330, 6666666.58910.peg.422, 6666666.58910.peg.281, 6666666.58910.peg.389, 6666666.58910.peg.740, 6666666.58910.peg.1555, 6666666.58910.peg.729, 6666666.58910.peg.282, 6666666.58910.peg.426, 6666666.58910.peg.1202, 6666666.58910.peg.414, 6666666.58910.peg.1201, 6666666.58910.peg.1198, 6666666.58910.peg.276